AGORA2 Blautia torques ERR1022479: Glyoxylate and dicarboxylate metabolism
Organism: Blautia torques ERR1022479
5 reactions and 17 genes.

1. lacaldehyde reductase (S-propane-1,2-diol forming), EC 1.1.1.77
   H+ + (S)-lactaldehyde + NADH <-> (S)-propane-1,2-diol + NAD+  (cytosol)
   Genes: ERR1022479.contigs.RAST.CDS.5448 or ERR1022479.contigs.RAST.CDS.4327
   Rhea 15936; KEGG R02258; MetaNetX MNXR95714

2. Phosphoglycolate Phosphatase, EC 3.1.3.18
   2-phosphonatoglycolate(3-) + H2O -> glycolate + phosphate  (cytosol)
   Genes: ERR1022479.contigs.RAST.CDS.690 or ERR1022479.contigs.RAST.CDS.2994 or ERR1022479.contigs.RAST.CDS.4564 or ERR1022479.contigs.RAST.CDS.3414
   MetaNetX MNXR4193

3. L(+)-tartrate dehydratase, EC 4.2.1.32
   L-tartrate -> H2O + Oxaloacetate  (cytosol)
   Genes: (ERR1022479.contigs.RAST.CDS.997 or ERR1022479.contigs.RAST.CDS.5144 or ERR1022479.contigs.RAST.CDS.668 or ERR1022479.contigs.RAST.CDS.1953) or (ERR1022479.contigs.RAST.CDS.5143 or ERR1022479.contigs.RAST.CDS.996 or ERR1022479.contigs.RAST.CDS.669 or ERR1022479.contigs.RAST.CDS.1952)
   MetaNetX MNXR8544

4. tartronate semialdehyde reductase irreversible
   2-Hydroxy-3-oxopropanoate + H+ + NADH -> D-glycerate + NAD+  (cytosol)
   Genes: ERR1022479.contigs.RAST.CDS.2567 or ERR1022479.contigs.RAST.CDS.2573 or ERR1022479.contigs.RAST.CDS.3150

5. tartronate semialdehyde reductase, NADP, EC 1.1.1.60
   2-Hydroxy-3-oxopropanoate + H+ + NADPH <-> D-glycerate + NADP+  (cytosol)
   Genes: ERR1022479.contigs.RAST.CDS.2573 or ERR1022479.contigs.RAST.CDS.2567 or ERR1022479.contigs.RAST.CDS.3150
   MetaNetX MNXR6034

Genes: ERR1022479.contigs.RAST.CDS.5448, ERR1022479.contigs.RAST.CDS.4327, ERR1022479.contigs.RAST.CDS.690, ERR1022479.contigs.RAST.CDS.2994, ERR1022479.contigs.RAST.CDS.4564, ERR1022479.contigs.RAST.CDS.3414, ERR1022479.contigs.RAST.CDS.997, ERR1022479.contigs.RAST.CDS.5144, ERR1022479.contigs.RAST.CDS.668, ERR1022479.contigs.RAST.CDS.1953, ERR1022479.contigs.RAST.CDS.5143, ERR1022479.contigs.RAST.CDS.996, ERR1022479.contigs.RAST.CDS.669, ERR1022479.contigs.RAST.CDS.1952, ERR1022479.contigs.RAST.CDS.2567, ERR1022479.contigs.RAST.CDS.2573, ERR1022479.contigs.RAST.CDS.3150